One subsystem of AGORA 1.03 Fusobacterium gonidiaformans 3-1-5R, a genome-scale metabolic model of Fusobacterium gonidiaformans 3-1-5R: 8 reactions and 5 genes.

1. glutamate racemase, EC 5.1.1.3
   D-Glutamate <-> L-glutamate(1-)  (cytosol)
   Genes: 469605.3.peg.112

2. Glutamine Synthetase, EC 6.3.1.2
   ATP + L-glutamate(1-) + Ammonium -> ADP + L-glutamine + H+ + phosphate  (cytosol)
   Genes: 469605.3.peg.1830

3. glutaminase, EC 1.4.1.13, 1.4.7.1, 3.5.1.2
   L-glutamine + H2O -> L-glutamate(1-) + Ammonium  (cytosol)
   Genes: 469605.3.peg.1831

4. glutamate dehydrogenase (NAD), EC 1.4.1.2, 1.4.1.3, 1.4.1.4
   L-glutamate(1-) + H2O + NAD+ -> 2-Oxoglutarate + H+ + NADH + Ammonium  (cytosol)
   Genes: 469605.3.peg.464

5. 4-aminobutyrate transaminase, EC 2.6.1.19
   4-Aminobutanoate + 2-Oxoglutarate -> L-glutamate(1-) + Succinic semialdehyde  (cytosol)

6. glutamate dehydrogenase (NADP), EC 1.4.1.13, 1.4.1.3, 1.4.1.4
   L-glutamate(1-) + H2O + NADP+ <-> 2-Oxoglutarate + H+ + NADPH + Ammonium  (cytosol)
   Genes: 469605.3.peg.464

7. L-Glutamate:NADP+ oxidoreductase (transaminating)
   2 L-glutamate(1-) + NADP+ <-> 2-Oxoglutarate + L-glutamine + H+ + NADPH  (cytosol)
   Genes: 469605.3.peg.156

8. glutamate synthase (NADPH), EC 1.4.1.13
   2-Oxoglutarate + L-glutamine + H+ + NADPH -> 2 L-glutamate(1-) + NADP+  (cytosol)
   Genes: 469605.3.peg.156

Genes: 469605.3.peg.1830, 469605.3.peg.464, 469605.3.peg.1831, 469605.3.peg.156, 469605.3.peg.112

Subsystem: Glutamate metabolism